2-Oxocarboxylic acid metabolism - Oleispira antarctica
KEGG pathway oai01210
Organism: Oleispira antarctica (Prokaryotes > Bacteria > other Gammaproteobacteria > Oleispira)
Projected from a reference pathway through KEGG orthologs, so not all of it need apply to this organism.
Class: Pathway map

2-Oxocarboxylic acids, also called 2-oxo acids and alpha-keto acids, are the most elementary set of metabolites that includes pyruvate (2-oxopropanoate), 2-oxobutanoate, oxaloacetate (2-oxosuccinate) and 2-oxoglutarate. This diagram illustrates the architecture of chain extension and modification reaction modules for 2-oxocarboxylic acids. The chain extension module RM001 is a tricarboxylic pathway where acetyl-CoA derived carbon is used to extend the chain length by one. The chain modification modules RM002 (including RM032) and RM033, together with a reductive amination step (RC00006 or RC00036), generate basic and branched-chain amino acids, respectively. The modification module RM030 is used in the biosynthesis of glucosinolates, a class of plant secondary metabolites, for conversion to oxime followed by addition of thio-glucose moiety. Furthermore, the chain extension from 2-oxoadipate to 2-oxosuberate is followed by coenzyme B biosynthesis in methonogenic archaea.

Valine/isoleucine biosynthesis, pyruvate => valine / 2-oxobutanoate => isoleucine (module M00019, complete in this genome)
(1) Pyruvate => (S)-2-Acetolactate. (S)-2-Acetolactate + CO2 <=> 2 Pyruvate (R00226, EC 2.2.1.6). Catalysed by acetolactate synthase I/II/III large subunit: ilvB (OLEAN_C06020), OLEAN_C21780; acetolactate synthase I/III small subunit: ilvH (OLEAN_C06030).
(2) (S)-2-Acetolactate <=> 3-Hydroxy-3-methyl-2-oxobutanoic acid (R05071, EC 1.1.1.86). Catalysed by ketol-acid reductoisomerase: ilvC (OLEAN_C04020).
(3) 3-Hydroxy-3-methyl-2-oxobutanoic acid => (R)-2,3-Dihydroxy-3-methylbutanoate. (R)-2,3-Dihydroxy-3-methylbutanoate + NADP+ <=> 3-Hydroxy-3-methyl-2-oxobutanoic acid + NADPH + H+ (R04440, EC 1.1.1.86). Catalysed by ketol-acid reductoisomerase: ilvC.
* Alternative to steps 2-3: (S)-2-Acetolactate => (R)-2,3-Dihydroxy-3-methylbutanoate. (R)-2,3-Dihydroxy-3-methylbutanoate + NADP+ <=> (S)-2-Acetolactate + NADPH + H+ (R04439, EC 1.1.1.86). Catalysed by ketol-acid reductoisomerase: ilvC.
(4) (R)-2,3-Dihydroxy-3-methylbutanoate => 3-Methyl-2-oxobutanoic acid. (R)-2,3-Dihydroxy-3-methylbutanoate <=> 3-Methyl-2-oxobutanoic acid + H2O (R04441, EC 4.2.1.9). Catalysed by dihydroxy-acid dehydratase: ilvD (OLEAN_C01820).
(5) 3-Methyl-2-oxobutanoic acid <=> L-Valine. L-Valine + 2-Oxoglutarate <=> 3-Methyl-2-oxobutanoic acid + L-Glutamate (R01214, EC 2.6.1.42). Catalysed by branched-chain amino acid aminotransferase: ilvE (OLEAN_C01500).
(6) New starting compound: 2-Oxobutanoate => (S)-2-Aceto-2-hydroxybutanoate. Pyruvate + 2-Oxobutanoate <=> (S)-2-Aceto-2-hydroxybutanoate + CO2 (R08648, EC 2.2.1.6). Catalysed by acetolactate synthase I/II/III large subunit: ilvB, OLEAN_C21780; acetolactate synthase I/III small subunit: ilvH.
(7) (S)-2-Aceto-2-hydroxybutanoate <=> (R)-3-Hydroxy-3-methyl-2-oxopentanoate (R05069, EC 1.1.1.86). Catalysed by ketol-acid reductoisomerase: ilvC.
(8) (R)-3-Hydroxy-3-methyl-2-oxopentanoate => (R)-2,3-Dihydroxy-3-methylpentanoate. (R)-2,3-Dihydroxy-3-methylpentanoate + NADP+ <=> (R)-3-Hydroxy-3-methyl-2-oxopentanoate + NADPH + H+ (R05068, EC 1.1.1.86). Catalysed by ketol-acid reductoisomerase: ilvC.
(9) (R)-2,3-Dihydroxy-3-methylpentanoate => (S)-3-Methyl-2-oxopentanoic acid. (R)-2,3-Dihydroxy-3-methylpentanoate <=> (S)-3-Methyl-2-oxopentanoic acid + H2O (R05070, EC 4.2.1.9). Catalysed by dihydroxy-acid dehydratase: ilvD.
(10) (S)-3-Methyl-2-oxopentanoic acid <=> L-Isoleucine. L-Isoleucine + 2-Oxoglutarate <=> (S)-3-Methyl-2-oxopentanoic acid + L-Glutamate (R02199, EC 2.6.1.42). Catalysed by branched-chain amino acid aminotransferase: ilvE.

Citrate cycle, first carbon oxidation, oxaloacetate => 2-oxoglutarate (module M00010, complete in this genome)
(1) Oxaloacetate + Acetyl-CoA => Citrate. Citrate + CoA <=> Acetyl-CoA + H2O + Oxaloacetate (R00351, EC 2.3.3.1). Catalysed by citrate synthase: gltA (OLEAN_C16790).
(2) Citrate => Isocitrate. Citrate <=> cis-Aconitate + H2O (R01325, EC 4.2.1.3). Catalysed by aconitate hydratase: acnA (OLEAN_C09890); aconitate hydratase 2 / 2-methylisocitrate dehydratase: acnB (OLEAN_C22770). Then: Isocitrate <=> cis-Aconitate + H2O (R01900, EC 4.2.1.3). Catalysed by aconitate hydratase: acnA; aconitate hydratase 2 / 2-methylisocitrate dehydratase: acnB. Alternatively: Citrate <=> Isocitrate (R01324, EC 4.2.1.3). Catalysed by aconitate hydratase: acnA; aconitate hydratase 2 / 2-methylisocitrate dehydratase: acnB.
(3) Isocitrate => 2-Oxoglutarate. Isocitrate + NADP+ <=> Oxalosuccinate + NADPH + H+ (R01899, EC 1.1.1.42). Catalysed by isocitrate dehydrogenase: icd (OLEAN_C18630). Then: Oxalosuccinate <=> 2-Oxoglutarate + CO2 (R00268, EC 1.1.1.42). Catalysed by isocitrate dehydrogenase: icd. Alternatively: Isocitrate + NADP+ <=> 2-Oxoglutarate + CO2 + NADPH + H+ (R00267, EC 1.1.1.42). Catalysed by isocitrate dehydrogenase: icd.

Ornithine biosynthesis, glutamate => ornithine (module M00028, complete in this genome)
(1) L-Glutamate => N-Acetyl-L-glutamate. Acetyl-CoA + L-Glutamate <=> CoA + N-Acetyl-L-glutamate (R00259, EC 2.3.1.1). Catalysed by glutamate N-acetyltransferase / amino-acid N-acetyltransferase: argJ (OLEAN_C29980); amino-acid N-acetyltransferase: argA (OLEAN_C35030).
(2) N-Acetyl-L-glutamate => N-Acetyl-L-glutamate 5-phosphate. ATP + N-Acetyl-L-glutamate <=> ADP + N-Acetyl-L-glutamate 5-phosphate (R02649, EC 2.7.2.8). Catalysed by acetylglutamate kinase: argB (OLEAN_C38530).
(3) N-Acetyl-L-glutamate 5-phosphate => N-Acetyl-L-glutamate 5-semialdehyde. N-Acetyl-L-glutamate 5-semialdehyde + Orthophosphate + NADP+ <=> N-Acetyl-L-glutamate 5-phosphate + NADPH + H+ (R03443, EC 1.2.1.38). Catalysed by N-acetyl-gamma-glutamyl-phosphate reductase: argC (OLEAN_C02180).
(4) N-Acetyl-L-glutamate 5-semialdehyde => N-Acetylornithine. N-Acetylornithine + 2-Oxoglutarate <=> N-Acetyl-L-glutamate 5-semialdehyde + L-Glutamate (R02283, EC 2.6.1.11). Catalysed by acetylornithine/N-succinyldiaminopimelate aminotransferase: OLEAN_C07410, argD (OLEAN_C12700).
(5) N-Acetylornithine => L-Ornithine. N-Acetylornithine + H2O <=> Acetate + L-Ornithine (R00669, EC 3.5.1.16). Catalysed by acetylornithine deacetylase: argE (OLEAN_C35020). Alternatively: N-Acetylornithine + L-Glutamate <=> L-Ornithine + N-Acetyl-L-glutamate (R02282, EC 2.3.1.35). Catalysed by glutamate N-acetyltransferase / amino-acid N-acetyltransferase: argJ.

Leucine biosynthesis, 2-oxoisovalerate => 2-oxoisocaproate (module M00432, complete in this genome)
(1) 3-Methyl-2-oxobutanoic acid + Acetyl-CoA => alpha-Isopropylmalate. alpha-Isopropylmalate + CoA <=> Acetyl-CoA + 3-Methyl-2-oxobutanoic acid + H2O (R01213, EC 2.3.3.13). Catalysed by 2-isopropylmalate synthase: leuA (OLEAN_C04070), leuA (OLEAN_C09360).
(2) alpha-Isopropylmalate => (2R,3S)-3-Isopropylmalate. alpha-Isopropylmalate <=> 2-Isopropylmaleate + H2O (R03968, EC 4.2.1.33). Catalysed by 3-isopropylmalate/(R)-2-methylmalate dehydratase large subunit: leuC (OLEAN_C18390); 3-isopropylmalate/(R)-2-methylmalate dehydratase small subunit: leuD (OLEAN_C18400). Then: (2R,3S)-3-Isopropylmalate <=> 2-Isopropylmaleate + H2O (R04001, EC 4.2.1.33). Catalysed by 3-isopropylmalate/(R)-2-methylmalate dehydratase large subunit: leuC; 3-isopropylmalate/(R)-2-methylmalate dehydratase small subunit: leuD.
(3) (2R,3S)-3-Isopropylmalate => 4-Methyl-2-oxopentanoate. (2R,3S)-3-Isopropylmalate + NAD+ <=> (2S)-2-Isopropyl-3-oxosuccinate + NADH + H+ (R04426, EC 1.1.1.85). Catalysed by 3-isopropylmalate dehydrogenase: leuB (OLEAN_C18410). Then: 4-Methyl-2-oxopentanoate + CO2 <=> (2S)-2-Isopropyl-3-oxosuccinate (R01652). Non-enzymatic.

Ectoine biosynthesis, aspartate => ectoine (module M00033, complete in this genome)
(1) L-Aspartate => 4-Phospho-L-aspartate. ATP + L-Aspartate <=> ADP + 4-Phospho-L-aspartate (R00480, EC 2.7.2.4). Catalysed by aspartate kinase: lysC (OLEAN_C28170), OLEAN_C31090.
(2) 4-Phospho-L-aspartate => L-Aspartate 4-semialdehyde. L-Aspartate 4-semialdehyde + Orthophosphate + NADP+ <=> 4-Phospho-L-aspartate + NADPH + H+ (R02291, EC 1.2.1.11). Catalysed by aspartate-semialdehyde dehydrogenase: OLEAN_C18420.
(3) L-Aspartate 4-semialdehyde => L-2,4-Diaminobutanoate. L-Glutamate + L-Aspartate 4-semialdehyde <=> 2-Oxoglutarate + L-2,4-Diaminobutanoate (R06977, EC 2.6.1.76). Catalysed by diaminobutyrate-2-oxoglutarate transaminase: ectB (OLEAN_C31110).
(4) L-2,4-Diaminobutanoate => N(gamma)-Acetyldiaminobutyrate. L-2,4-Diaminobutanoate + Acetyl-CoA <=> N(gamma)-Acetyldiaminobutyrate + CoA (R06978, EC 2.3.1.178). Catalysed by L-2,4-diaminobutyric acid acetyltransferase: ectA (OLEAN_C31120).
(5) N(gamma)-Acetyldiaminobutyrate => Ectoine. N(gamma)-Acetyldiaminobutyrate <=> H2O + Ectoine (R06979, EC 4.2.1.108). Catalysed by L-ectoine synthase: ectC (OLEAN_C31100).

Isoleucine biosynthesis, pyruvate => 2-oxobutanoate (module M00535, partly present)
(1) Pyruvate => (R)-2-Methylmalate. Reaction R07399. No gene is listed for this step.
(2) (R)-2-Methylmalate => 2-Methylmaleate. (R)-2-Methylmalate <=> 2-Methylmaleate + H2O (R03896, EC 4.2.1.35). Catalysed by 3-isopropylmalate/(R)-2-methylmalate dehydratase large subunit: leuC; 3-isopropylmalate/(R)-2-methylmalate dehydratase small subunit: leuD.
(3) 2-Methylmaleate => D-erythro-3-Methylmalate. 2-Methylmaleate + H2O <=> D-erythro-3-Methylmalate (R03898, EC 4.2.1.35). Catalysed by 3-isopropylmalate/(R)-2-methylmalate dehydratase large subunit: leuC; 3-isopropylmalate/(R)-2-methylmalate dehydratase small subunit: leuD.
(4) D-erythro-3-Methylmalate => 2-Oxobutanoate. 2-Oxobutanoate + CO2 + NADH + H+ <=> D-erythro-3-Methylmalate + NAD+ (R00994, EC 1.1.1.85). Catalysed by 3-isopropylmalate dehydrogenase: leuB.

Further reactions
* 2-Oxoglutarate <=> L-Glutamate. L-Alanine + 2-Oxoglutarate <=> Pyruvate + L-Glutamate (R00258, EC 2.6.1.2). Catalysed by alanine-synthesizing transaminase: OLEAN_C22680.
* Links 2-Oxoglutarate + L-Phenylalanine and L-Glutamate + Phenylpyruvate. L-Phenylalanine + 2-Oxoglutarate <=> Phenylpyruvate + L-Glutamate (R00694, EC 2.6.1.1). Catalysed by aspartate aminotransferase: OLEAN_C14170.
* Links 2-Oxoglutarate + L-Tyrosine and L-Glutamate + 3-(4-Hydroxyphenyl)pyruvate. L-Tyrosine + 2-Oxoglutarate <=> 3-(4-Hydroxyphenyl)pyruvate + L-Glutamate (R00734, EC 2.6.1.1). Catalysed by aspartate aminotransferase: OLEAN_C14170.
* 2-Oxoglutarate => Succinyl-CoA. 2-Oxoglutarate + CoA + NAD+ <=> Succinyl-CoA + CO2 + NADH + H+ (R08549, EC 1.2.1.105). Catalysed by 2-oxoglutarate dehydrogenase E1 component: sucA (OLEAN_C16840); dihydrolipoyl dehydrogenase: lpdG (OLEAN_C16860); 2-oxoglutarate dehydrogenase E2 component (dihydrolipoamide succinyltransferase): sucB (OLEAN_C16850).
* 2-Oxoadipate => Glutaryl-CoA. 2-Oxoadipate + CoA + NAD+ <=> Glutaryl-CoA + CO2 + NADH + H+ (R01933, EC 1.2.1.-). Catalysed by dihydrolipoyl dehydrogenase: lpdG; 2-oxoglutarate dehydrogenase E2 component (dihydrolipoamide succinyltransferase): sucB.
* Pyruvate => Acetyl-CoA. Pyruvate + CoA + NAD+ <=> Acetyl-CoA + CO2 + NADH + H+ (R00209, EC 1.2.1.104). Catalysed by pyruvate dehydrogenase E1 component: aceE (OLEAN_C29760); dihydrolipoyl dehydrogenase: lpdG; pyruvate dehydrogenase E2 component (dihydrolipoyllysine-residue acetyltransferase): aceF (OLEAN_C29750).
* 3-Methyl-2-oxobutanoic acid => 2-Methylpropanoyl-CoA. 3-Methyl-2-oxobutanoic acid + CoA + NAD+ <=> 2-Methylpropanoyl-CoA + CO2 + NADH + H+ (R01210, EC 1.2.1.25). Catalysed by dihydrolipoyl dehydrogenase: lpdG.
* 2-Oxobutanoate <=> (S)-2-Aminobutanoate. (S)-2-Aminobutanoate + 2-Oxoglutarate <=> 2-Oxobutanoate + L-Glutamate (R10991, EC 2.6.1.42). Catalysed by branched-chain amino acid aminotransferase: ilvE.
* (S)-3-Methyl-2-oxopentanoic acid => (S)-2-Methylbutanoyl-CoA. (S)-3-Methyl-2-oxopentanoic acid + CoA + NAD+ <=> (S)-2-Methylbutanoyl-CoA + CO2 + NADH + H+ (R03171, EC 1.2.1.25). Catalysed by dihydrolipoyl dehydrogenase: lpdG.
* Oxaloacetate <=> L-Aspartate. L-Aspartate + 2-Oxoglutarate <=> Oxaloacetate + L-Glutamate (R00355, EC 2.6.1.1). Catalysed by aspartate aminotransferase: OLEAN_C14170.
* alpha-Isopropylmalate => (2R,3S)-3-Isopropylmalate. (2R,3S)-3-Isopropylmalate <=> alpha-Isopropylmalate (R10170, EC 4.2.1.33). Catalysed by 3-isopropylmalate/(R)-2-methylmalate dehydratase large subunit: leuC; 3-isopropylmalate/(R)-2-methylmalate dehydratase small subunit: leuD.
* (2R,3S)-3-Isopropylmalate => 4-Methyl-2-oxopentanoate. (2R,3S)-3-Isopropylmalate + NAD+ <=> 4-Methyl-2-oxopentanoate + CO2 + NADH + H+ (R10052, EC 1.1.1.85). Catalysed by 3-isopropylmalate dehydrogenase: leuB.
* 4-Methyl-2-oxopentanoate <=> L-Leucine. L-Leucine + 2-Oxoglutarate <=> 4-Methyl-2-oxopentanoate + L-Glutamate (R01090, EC 2.6.1.42). Catalysed by branched-chain amino acid aminotransferase: ilvE.
* 4-Methyl-2-oxopentanoate => 3-Methylbutanoyl-CoA. 4-Methyl-2-oxopentanoate + CoA + NAD+ <=> 3-Methylbutanoyl-CoA + CO2 + NADH + H+ (R01651, EC 1.2.1.25). Catalysed by dihydrolipoyl dehydrogenase: lpdG.
* 2-(2'-Methylthio)ethylmalic acid <=> 3-(2'-Methylthio)ethylmalic acid (R08620, EC 4.2.1.170). Catalysed by 3-isopropylmalate/(R)-2-methylmalate dehydratase large subunit: leuC.
* Links 2-Oxo-5-methylthiopentanoic acid and Homomethionine. 2-Oxo-5-methylthiopentanoic acid + L-Amino acid <=> Homomethionine + 2-Oxo acid (R08622, EC 2.6.1.-). Catalysed by branched-chain amino acid aminotransferase: ilvE.
* 2-(3'-Methylthio)propylmalic acid <=> 3-(3'-Methylthio)propylmalic acid (R08624, EC 4.2.1.170). Catalysed by 3-isopropylmalate/(R)-2-methylmalate dehydratase large subunit: leuC.
* Links 2-Oxo-6-methylthiohexanoic acid and Dihomomethionine. 2-Oxo-6-methylthiohexanoic acid + L-Amino acid <=> Dihomomethionine + 2-Oxo acid (R08626, EC 2.6.1.-). Catalysed by branched-chain amino acid aminotransferase: ilvE.
* 2-(4'-Methylthio)butylmalic acid <=> 3-(4'-Methylthio)butylmalic acid (R08628, EC 4.2.1.170). Catalysed by 3-isopropylmalate/(R)-2-methylmalate dehydratase large subunit: leuC.
* 2-(5'-Methylthio)pentylmalic acid <=> 3-(5'-Methylthio)pentylmalic acid (R08634, EC 4.2.1.170). Catalysed by 3-isopropylmalate/(R)-2-methylmalate dehydratase large subunit: leuC.
* 2-(6'-Methylthio)hexylmalic acid <=> 3-(6'-Methylthio)hexylmalic acid (R08641, EC 4.2.1.170). Catalysed by 3-isopropylmalate/(R)-2-methylmalate dehydratase large subunit: leuC.
* 2-(7'-Methylthio)heptylmalic acid <=> 3-(7'-Methylthio)heptylmalic acid (R08645, EC 4.2.1.170). Catalysed by 3-isopropylmalate/(R)-2-methylmalate dehydratase large subunit: leuC.

Modules complete in this genome
* Valine/isoleucine biosynthesis, pyruvate => valine / 2-oxobutanoate => isoleucine (M00019)
* Ornithine biosynthesis, glutamate => ornithine (M00028)
* Ectoine biosynthesis, aspartate => ectoine (M00033)
* Citrate cycle, first carbon oxidation, oxaloacetate => 2-oxoglutarate (M00010)
* Citrate cycle, second carbon oxidation, 2-oxoglutarate => oxaloacetate (M00011)
* Leucine biosynthesis, 2-oxoisovalerate => 2-oxoisocaproate (M00432)
* Pyruvate oxidation, pyruvate => acetyl-CoA (M00307)

Related pathways
* Citrate cycle (TCA cycle); Arginine biosynthesis; Alanine, aspartate and glutamate metabolism; Glycine, serine and threonine metabolism; Cysteine and methionine metabolism; Valine, leucine and isoleucine biosynthesis; Lysine biosynthesis; Lysine degradation; Pyruvate metabolism; Propanoate metabolism; Methane metabolism
